mit1002_rast_omegga.mdl.all_sequential_gf_bio1 (wosnat/alteromonas_curation_feb2025), a genome-scale metabolic model of an organism or community that the file does not name: subsystems with one or two reactions
The model file names no subsystems; reactions are grouped by the subsystem or pathway that their identifiers have in BiGG, VMH, KEGG or MetaCyc, so a group may be only a fragment of its pathway.

Biosynthesis of siderophore group nonribosomal peptides
1. Isochorismate pyruvate-hydrolase (rxn02177_c0), EC 3.3.2.1
   H2O + Isochorismate => Pyruvate + 2,3-Dihydroxy-2,3-dihydrobenzoate  (cytosol)
   Genes: 2468_gene

Amino Acid Metabolism
1. aminopeptidase (rxn12637_c0), EC 3.4.13.18
   H2O + gly-asp-L <=> Glycine + L-Aspartate  (cytosol)
   Genes: 3178_gene or 1948_gene or 1614_gene or 1614_gene
2. methionyl aminopeptidase (rxn12634_c0)
   H2O + gly-glu-L <=> L-Glutamate + Glycine  (cytosol)
   Genes: 3178_gene or 1948_gene or 1614_gene or 1614_gene

glycerol-3-phosphate to cytochrome bo oxidase electron transfer
1. sn-glycerol 3-phosphate:ubiquinone-8 oxidoreductase (rxn08556_c0), EC 1.1.5.3, 1.1.99.5
   Glycerol-3-phosphate + Ubiquinone-8 => Glycerone-phosphate + Ubiquinol-8  (cytosol)
   Genes: 193_gene
2. anaerobic glycerol-3-phosphate dehydrogenase (rxn08558_c0), EC 1.1.5.3, 1.1.99.5
   Glycerol-3-phosphate + 2-Demethylmenaquinone 8 => Glycerone-phosphate + 2-Demethylmenaquinol 8  (cytosol)
   Genes: 193_gene

(aminomethyl)phosphonate degradation
1. diphosphate phosphohydrolase (rxn00001_c0), EC 3.6.1.1
   H2O + PPi => 2 Phosphate + H+  (cytosol)
   Genes: 163_gene

Valine, leucine, and isoleucine metabolism
1. 2-Methyl-3-oxopropanoate:NAD+ oxidoreductase (CoA-propanoylating) (rxn00671_c0), EC 1.2.1.27
   NAD + CoA + 3-Oxo-2-methylpropanoate <=> NADH + CO2 + Propionyl-CoA  (cytosol)
   Genes: 3217_gene
2. 3-isopropylmalate dehydrogenase (rxn13022_c0)
   NAD + 2-Isopropylmalate => NADH + CO2 + 4MOP  (cytosol)

Cysteine Metabolism
1. O3-acetyl-L-serine:thiosulfate 2-amino-2-carboxyethyltransferase (reducing, L-cysteine-forming) (rxn05733_c0), EC 2.5.1.47, 2.5.1.49
   H2S2O3 + O-Acetyl-L-serine + trdrd => Acetate + H+ + Sulfite + L-Cysteine + trdox  (cytosol)
   Genes: 2152_gene
2. Adenosine 3',5'-bisphosphate 3'-phosphohydrolase (rxn00137_c0), EC 3.1.3.7
   H2O + Adenosine 3-5-bisphosphate => Phosphate + AMP  (cytosol)
   Genes: 3872_gene

Transport, Outer Membrane
1. copper transport out via proton antiport (rxn08275_c0)
   Cu2+ [cytosol] + H+ [extracellular space] => Cu2+ [extracellular space] + H+ [cytosol]
   Genes: 241_gene and 242_gene and 243_gene

Taurine and hypotaurine metabolism
1. ATP:acetate phosphotransferase (rxn00225_c0), EC 2.7.2.1, 2.7.2.15
   ATP + Acetate <=> ADP + Acetylphosphate  (cytosol)
   Genes: 1420_gene
2. acetyl-CoA:phosphate acetyltransferase (rxn00173_c0), EC 2.3.1.8
   Phosphate + Acetyl-CoA <=> CoA + Acetylphosphate  (cytosol)
   Genes: 1421_gene

2-deoxy-D-glucose 6-phosphate degradation
1. 2-deoxy-D-gluconate 3-dehydrogenase (rxn02842_c0), EC 1.1.1.125
   NAD + 2-Deoxy-D-gluconate <=> NADH + H+ + 3-Dehydro-2-deoxy-D-gluconate  (cytosol)
   Genes: 2340_gene

Purine and Pyrimidine Biosynthesis
1. dihydroorotic acid (menaquinone-8) (rxn08336_c0), EC 1.3.3.1
   S-Dihydroorotate + Menaquinone 8 => Orotate + Menaquinol 8  (cytosol)
   Genes: 1954_gene
2. guanylate kinase (GMP:dATP) (rxn09562_c0)
   H+ + dATP + GMP <=> GDP + dADP  (cytosol)
   Genes: 101_gene

sporopollenin precursors biosynthesis
1. lauroyl-CoA hydrolase (rxn08440_c0), EC 3.1.2.2
   H2O + Lauroyl-CoA => CoA + H+ + ddca  (cytosol)
   Genes: 1938_gene

Cyanoamino acid metabolism
1. (5-Glutamyl)-peptide:amino-acid 5-glutamyltransferase (rxn02791_c0), EC 2.3.2.2
   L-Glutamate + L-3-Cyanoalanine <=> H2O + gamma-Glutamyl-beta-cyanoalanine  (cytosol)
   Genes: 402_gene

glycerol degradation I
1. glycerol transport in/out via diffusion reversible (rxn05581_c0)
   Glycerol [cytosol] <=> Glycerol [extracellular space]
   Genes: 3158_gene

superpathway of phospholipid biosynthesis I (bacteria)
1. acyl-CoA:sn-glycerol-3-phosphate 1-O-acyltransferase (rxn10204_c0), EC 2.3.1.15
   Glycerol-3-phosphate + strcoa => CoA + 1-octadecanoyl-sn-glycerol 3-phosphate  (cytosol)
   Genes: 3918_gene

Peptidoglycan Metabolism
1. Undecaprenyl-diphospho-N-acetylmuramoyl-(N-acetylglucosamine)- (rxn03406_c0), EC 6.3.1.2
   ATP + NH3 + Undecaprenyl-diphospho-N-acetylmuramoyl-(N-acetylglucosamine)-L-alanyl-D-glutamyl-L-lysyl-D-alanyl-D-alanine => ADP + Phosphate + H+ + Undecaprenyl-diphospho-N-acetylmuramoyl-(N-acetylglucosamine)-L-alanyl-D-glutaminyl-L-lysyl-D-alanyl-D-alanine  (cytosol)
   Genes: 3079_gene

Aminobenzoate degradation
1. Acylamide aminohydrolase (rxn03869_c0), EC 3.5.1.4
   H2O + Benzamide => NH3 + Benzoate  (cytosol)
   Genes: 3639_gene

Carbon fixation pathways in prokaryotes
1. propanoyl-CoA:NADP+ 2-oxidoreductase (rxn00668_c0), EC 1.3.1.-, 1.3.1.84
   NADPH + Acrylyl-CoA <=> NADP + Propionyl-CoA  (cytosol)
   Genes: 2424_gene
2. Succinate:(acceptor) oxidoreductase (rxn00288_c0), EC 1.3.99.1
   FAD + Succinate + H+ => Fumarate + FADH2  (cytosol)
   Genes: 1868_gene and 1867_gene and 1865_gene and 1866_gene

Anaplerotic Reactions
1. Triphosphate phosphohydrolase (rxn00106_c0), EC 3.6.1.1, 3.6.1.25
   H2O + Triphosphate => Phosphate + PPi + 2 H+  (cytosol)
   Genes: 624_gene

Murein Biosynthesis
1. murein D,D-carboxypeptidase (murein5p4p) (periplasm) (rxn08893_c0), EC 3.4.16.4
   H2O + two linked disacharide pentapeptide and tetrapeptide murein units (uncrosslinked, middle of chain) <=> D-Alanine + two linked disacharide tetrapeptide murein units (uncrosslinked, middle of chain)  (cytosol)
   Genes: 1826_gene
2. murein D,D-carboxypeptidase (murein5px4p) (periplasm) (rxn08890_c0), EC 3.4.16.4
   H2O + two disacharide linked murein units, pentapeptide crosslinked tetrapeptide (A2pm->D-ala) (middle of chain) <=> D-Alanine + two disacharide linked murein units, tetrapeptide corsslinked tetrapeptide (A2pm->D-ala) (middle of chain)  (cytosol)
   Genes: 1826_gene

superoxide radicals degradation
1. Superoxide:superoxide oxidoreductase (rxn00206_c0), EC 1.15.1.1
   O2 + H2O2 => 2 H+ + 2 O2-  (cytosol)
   Genes: 2966_gene

Streptomycin biosynthesis
1. 1D-myo-Inositol 3-phosphate phosphohydrolase (rxn00883_c0), EC 3.1.3.25
   H2O + Inositol 3-phosphate => Phosphate + L-Inositol  (cytosol)
   Genes: 2709_gene

Citric Acid Cycle
1. fumarate reductase (rxn08527_c0), EC 1.3.99.1
   Fumarate + Menaquinol 8 <=> Succinate + Menaquinone 8  (cytosol)
   Genes: 1868_gene and 1867_gene and 1865_gene and 1866_gene
2. fumarate reductase (rxn08528_c0), EC 1.3.99.1
   Fumarate + 2-Demethylmenaquinol 8 <=> Succinate + 2-Demethylmenaquinone 8  (cytosol)
   Genes: 1868_gene and 1867_gene and 1865_gene and 1866_gene

rubber biosynthesis
1. Farnesyl diphosphate:Isopentenyl diphosphate farnesyl cistransferase (rxn03843_c0), EC 2.5.1.-
   Isopentenyldiphosphate + Farnesyldiphosphate => PPi + H+ + trans,trans,cis-Geranylgeranyl diphosphate  (cytosol)
   Genes: 982_gene

Fatty acid activation
1. fatty-acid--CoA ligase (hexadecenoate), peroxisomal (rxn09450_c0)
   ATP + CoA + hexadecenoate => PPi + AMP + Hexadecenoyl-CoA  (cytosol)
   Genes: 3251_gene
2. fatty-acid--CoA ligase (octadecenoate) (rxn09448_c0)
   ATP + CoA + octadecenoate => PPi + AMP + Octadecenoyl-CoA  (cytosol)
   Genes: 3251_gene

formaldehyde oxidation II (glutathione-dependent)
1. S-(hydroxymethyl)glutathione:NADP+ oxidoreductase (rxn04938_c0), EC 1.1.1.284
   NADP + S-(Hydroxymethyl)glutathione <=> NADPH + H+ + S-Formylglutathione  (cytosol)
   Genes: 2985_gene

adenosylcobalamin biosynthesis II (aerobic)
1. S-adenosyl-L-methionine:uroporphyrinogen-III C-methyltransferase (rxn05005_c0), EC 2.1.1.107
   S-Adenosyl-L-methionine + UroporphyrinogenIII <=> S-Adenosyl-homocysteine + H+ + Precorrin 1  (cytosol)
   Genes: 682_gene
2. S-adenosyl-L-methionine:precorrin-1 C-methyltransferase (rxn05006_c0), EC 2.1.1.107
   S-Adenosyl-L-methionine + Precorrin 1 <=> S-Adenosyl-homocysteine + Precorrin 2  (cytosol)
   Genes: 682_gene

D-Alanine metabolism
1. alanine racemase (rxn00283_c0), EC 5.1.1.1
   L-Alanine <=> D-Alanine  (cytosol)
   Genes: 527_gene
2. pyruvate reversible transport via proton symport (rxn05469_c0)
   Pyruvate [extracellular space] + H+ [extracellular space] <=> Pyruvate [cytosol] + H+ [cytosol]

Butanoate metabolism
1. Acetoacetate:CoA ligase (AMP-forming) (rxn00988_c0), EC 6.2.1.16
   ATP + CoA + Acetoacetate => PPi + AMP + H+ + Acetoacetyl-CoA  (cytosol)
   Genes: 3251_gene
2. 2-Hydroxyglutarate:(acceptor) 2-oxidoreductase (rxn02519_c0), EC 1.1.99.2
   FAD + H+ + 2-Hydroxyglutarate => 2-Oxoglutarate + FADH2  (cytosol)

Methionine Metabolism
1. L-methionine:thioredoxin-disulfide S-oxidoreductase [L-methionine (R)-S-oxide-forming] (rxn07439_c0), EC 1.8.4.14
   H2O + L-Methionine + trdox <=> trdrd + L-Methionine (R)-S-oxide  (cytosol)
   Genes: 1942_gene

Transport, Vacuolar
1. Inorganic phosphate transporter (rxn05312_c0), EC 2.A.20.-.-
   Phosphate [cytosol] + H+ [cytosol] => Phosphate [extracellular space] + H+ [extracellular space]
   Genes: 856_gene

aerobic respiration I (cytochrome c)
1. dihydronicotinamide adenine dinucleotide-coenzyme Q reductase (rxn08975_c0), EC 1.6.5.3, 1.6.5.2, 1.6.5.9
   NADH + H+ + Ubiquinone-8 => NAD + Ubiquinol-8  (cytosol)
   Genes: 1625_gene and 3770_gene
2. fumarate reductase complex (i.e. FRD, involved in anaerobic respiration, repressed in aerobic respiration) (rxn09272_c0), EC 1.3.5.1, 1.3.99.1
   Succinate + Ubiquinone-8 => Fumarate + Ubiquinol-8  (cytosol)
   Genes: 1868_gene and 1867_gene and 1865_gene and 1866_gene

Biosynthesis of unsaturated fatty acids
1. Stearoyl-CoA hydrolase (rxn08444_c0), EC 3.1.2.2
   H2O + strcoa => CoA + H+ + ocdca  (cytosol)
   Genes: 1938_gene

enterobacterial common antigen biosynthesis
1. UDP-N-acetyl-D-glucosamine:undecaprenyl-phosphate N-acetyl-D-glucosamine phosphotransferase (rxn08040_c0), EC 2.7.8.33
   UDP-N-acetylglucosamine + Undecaprenylphosphate <=> UMP + Undecaprenyl diphospho N-acetyl-glucosamine  (cytosol)
   Genes: 953_gene

long-chain fatty acid activation
1. acyl-coenzyme A ligase (rxn09449_c0), EC 6.2.1.3
   ATP + CoA + ocdca => PPi + AMP + H+ + strcoa  (cytosol)
   Genes: 3251_gene
2. acyl-coenzyme A ligase (rxn05736_c0), EC 6.2.1.3
   ATP + CoA + Myristic acid => PPi + AMP + H+ + Myristoyl-CoA  (cytosol)
   Genes: 3251_gene

L-valine degradation I
1. isobutyryl-CoA dehydrogenase (rxn01924_c0), EC 1.3.8.-
   FADH2 + Methacrylyl-CoA => FAD + H+ + Isobutyryl-CoA  (cytosol)
   Genes: 1899_gene

Amino acids and related molecules
1. 3-Hydroxy-2-methylpropanoate:NAD+ oxidoreductase (rxn01480_c0), EC 1.1.1.31
   NAD + 3-Hydroxyisobutyrate <=> NADH + H+ + 3-Oxo-2-methylpropanoate  (cytosol)
   Genes: 3218_gene

Starch and sucrose metabolism
1. alpha,alpha-Trehalose glucohydrolase (rxn00007_c0), EC 3.2.1.28
   H2O + TRHL <=> 2 D-Glucose  (cytosol)
   Genes: 340_gene
2. sucrose:phosphate alpha-D-glucosyltransferase (rxn00577_c0), EC 2.4.1.7
   Phosphate + Sucrose <=> D-Fructose + Glucose-1-phosphate  (cytosol)
   Genes: 2422_gene

Styrene degradation
1. AMID5 (rxn03839_c0), EC 3.5.1.4
   H2O + Acrylamide => NH3 + Acrylate  (cytosol)
   Genes: 3639_gene

Carbohydrates and related molecules
1. (R,R)-tartrate carboxy-lyase (D-glycerate-forming) (rxn01285_c0), EC 4.1.1.73
   H+ + Tartrate => CO2 + Glycerate  (cytosol)
   Genes: 2019_gene

superpathway of histidine, purine, and pyrimidine biosynthesis
1. (S)-dihydroorotate:quinone oxidoreductase (rxn08335_c0), EC 1.3.5.2, 1.3.3.1
   S-Dihydroorotate + Ubiquinone-8 => Orotate + Ubiquinol-8  (cytosol)
   Genes: 1954_gene

Other Amino Acid Metabolism
1. Acetamide amidohydrolase (rxn00231_c0), EC 3.5.1.4
   H2O + Acetamide => NH3 + Acetate  (cytosol)
   Genes: 3639_gene

9-decynoate biosynthesis
1. acyl-[acyl-carrier-protein] synthetase  (n-C10:0) (rxn08021_c0), EC 6.2.1.20
   ATP + Decanoate + ACP => PPi + AMP + H+ + Decanoyl-ACP  (cytosol)
   Genes: 1665_gene

Cofactor and Prosthetic Group Metabolism
1. hydrogen peroxide reductase (thioredoxin) (rxn09296_c0), EC 1.11.1.-
   H2O2 + trdrd => 2 H2O + trdox  (cytosol)
   Genes: 2124_gene

Fructose and mannose metabolism
1. D-Mannose 6-phosphate 1,6-phosphomutase (rxn01329_c0), EC 5.4.2.8
   D-mannose-6-phosphate <=> D-Mannose1-phosphate  (cytosol)
   Genes: 1861_gene

beta-alanine biosynthesis II
1. Propanoate:CoA ligase (AMP-forming) (rxn00674_c0), EC 6.2.1.17, 6.2.1.1
   ATP + CoA + Propionate => PPi + AMP + H+ + Propionyl-CoA  (cytosol)
   Genes: 1410_gene

Nucleotide Salvage Pathway
1. Nucleoside triphosphate pyrophosphorylase (dttp) (rxn09014_c0), EC 3.6.1.-
   H2O + TTP => PPi + 2 H+ + dTMP  (cytosol)
   Genes: 775_gene
2. ATP aminohydrolase (rxn00064_c0), EC 3.5.4.18
   H2O + ATP + H+ => NH3 + ITP  (cytosol)

superpathway of branched chain amino acid biosynthesis
1. (R)-2,3-Dihydroxy-3-methylbutanoate:NADP+ oxidoreductase (isomerizing) (rxn15466_c0), EC 1.1.1.86
   NADP + (2R)-2,3-dihydroxy-3-methylbutanoate <=> NADPH + H+ + (2S)-2-hydroxy-2-methyl-3-oxobutanoate  (cytosol)
   Genes: 3924_gene

Chlorocyclohexane and chlorobenzene degradation
1. phenol hydroxylase (rxn39978_c0)
   NADH + O2 + H+ + Benzene => H2O + NAD + Phenol  (cytosol)
   Genes: 2006_gene and 2007_gene and 2011_gene and 2009_gene and 2008_gene and 2010_gene
2. phenol hydroxylase (rxn39979_c0), EC 1.14.13.M20
   NADH + O2 + H+ + Phenol => H2O + NAD + Catechol  (cytosol)
   Genes: 2006_gene and 2007_gene and 2011_gene and 2009_gene and 2008_gene and 2010_gene

molybdenum cofactor biosynthesis
1. adenylyltransferase and sulfurtransferase MOCS3 (rxn21729_c0), EC 2.7.7.80
   PPi + Carboxyadenylated-MPT-synthases => ATP + MPT-Synthases [c0]  (cytosol)
   Genes: 2247_gene
2. adenylyl-molybdopterin:molybdate molybdate transferase (AMP-forming) (rxn16583_c0), EC 2.10.1.1
   H+ + Molybdate + 5'-O-{[({[(5aR,8R,9aR)-2-amino-4-oxo-6-sulfanyl-7-sulfido-3,5,5a,8,9a,10-hexahydro-4H-pyrano[3,2-g]pteridin-8-yl]methoxy}phosphinato)oxy]phosphinato}adenosine => H2O + AMP + Mo-molybdopterin  (cytosol)
   Genes: 2147_gene

bis(guanylyl molybdenum cofactor) biosynthesis
1. [c0] (rxn41683_c0)
   H+ + Molybdopterin + Mo-molybdopterin <=> H2O + bis(molybdenum cofactor)  (cytosol)
   Genes: 1642_gene
2. [c0] (rxn44539_c0), EC 2.7.7.77
   2 GTP + bis(molybdenum cofactor) <=> 2 PPi + bis(guanylyl molybdopterin) cofactor  (cytosol)
   Genes: 1642_gene

guanylyl molybdenum cofactor biosynthesis
1. MobA (rxn26021_c0), EC 2.7.7.77
   GTP + Mo-molybdopterin <=> PPi + MGD  (cytosol)
   Genes: 1642_gene

Geraniol degradation
1. Geranoyl-CoA:carbon-dioxide ligase (ADP-forming) (rxn02497_c0), EC 6.4.1.5
   ATP + H2CO3 + Geranoyl-CoA => ADP + Phosphate + H+ + Isohexenyl-glutaconyl-CoA  (cytosol)
   Genes: 753_gene

Entner-Doudoroff pathway III (semi-phosphorylative)
1. RXN-3443 (rxn23850_c0), EC 1.2.1.3
   H2O + NAD + Glyceraldehyde3-phosphate => NADH + 2 H+ + 3-Phosphoglycerate  (cytosol)
   Genes: 517_gene

glycogen degradation I
1. maltodextrin phosphorylase (rxn26127_c0), EC 2.4.1.1
   Phosphate + Maltotetraose <=> Glucose-1-phosphate + Amylotriose  (cytosol)
   Genes: 1473_gene

Lysine degradation
1. 6-Amino-2-oxohexanoate cyclation (rxn02916_c0)
   2-Oxo-6-aminocaproate => H2O + H+ + delta1-Piperideine-2-carboxylate  (cytosol)

aminopropanol phosphate biosynthesis II
1. L-2-amino-3-oxobutanoate decarboxylation (spontaneous) (rxn02666_c0)
   H+ + L-2-Amino-acetoacetate => CO2 + Aminoacetone  (cytosol)

L-lysine degradation VII
1. RXN-8243 (rxn24718_c0)
   H2O2 + 2-Oxo-6-aminocaproate => H2O + CO2 + 5-Aminopentanoate  (cytosol)

superpathway of (Kdo)2-lipid A biosynthesis
1. D-arabinose-5-phosphate aldose-ketose-isomerase (rxn01117_c0), EC 5.3.1.13
   D-Ribulose5-phosphate => D-Arabinose5-phosphate  (cytosol)

Threonine and Lysine Metabolism
1. diaminopimelate dehydrogenase (rxn10484_c0)
   NADPH + NH3 + 2 H+ + tetrahydrodipicolinate => meso-2,6-Diaminopimelate + NADP  (cytosol)

Insect hormone biosynthesis
1. rxn11537 (rxn11537_c0), EC 2.1.1.-
   Juvenile hormone III + S-Adenosyl-homocysteine => Juvenile hormone III acid + S-Adenosyl-L-methionine  (cytosol)
2. juvenile hormone III acylhydrolase (rxn11535_c0), EC 3.1.1.59
   Methanol + H+ + Juvenile hormone III acid => H2O + Juvenile hormone III  (cytosol)

iron reduction and absorption
1. Fe2+:NAD+ oxidoreductase (rxn00068_c0), EC 1.16.1.7
   NADH + 2 fe3 => NAD + H+ + 2 Fe2+  (cytosol)

Teichoic acid biosynthesis
1. trans-hexaprenyltranstransferase (rxn03891_c0), EC 2.5.1.30, 2.5.1.-
   all-trans-Hexaprenyl diphosphate + Isopentenyldiphosphate => PPi + H+ + all-trans-Heptaprenyl diphosphate  (cytosol)

Fatty Acid Metabolism
1. Fatty acid oxidation (n-C16:1) (rxn10663_c0)
   7 NADH + PPi + AMP + 8 Acetyl-CoA + 2 H+ + 6 FADH2 => 7 H2O + ATP + 7 NAD + 8 CoA + 6 FAD + hexadecenoate  (cytosol)
2. fatty acid synthase (n-C18:0) (rxn09429_c0)
   2 NADPH + 3 H+ + Malonyl-CoA + Palmitate => H2O + 2 NADP + CoA + CO2 + ocdca  (cytosol)

glycerol degradation V
1. Phosphoenolpyruvate:glycerone phosphotransferase (rxn00745_c0), EC 2.7.1.121
   Pyruvate + Glycerone-phosphate => Phosphoenolpyruvate + Glycerone  (cytosol)

Synthesis and degradation of ketone bodies
1. succinyl-CoA:acetoacetate CoA-transferase (rxn00290_c0), EC 2.8.3.5
   Succinate + Acetoacetyl-CoA => Succinyl-CoA + Acetoacetate  (cytosol)
2. (S)-3-hydroxy-3-methylglutaryl-CoA acetoacetate-lyase (acetyl-CoA-forming) (rxn00991_c0), EC 4.1.3.4
   Acetyl-CoA + Acetoacetate => HMG-CoA  (cytosol)

vancomycin resistance I
1. D-Ala-D-Ala dipeptidase (rxn07466_c0), EC 3.4.17.14, 3.4.13.22
   2 D-Alanine => H2O + Ala-Ala  (cytosol)

superpathway of purines degradation in plants
1. Guanosine aminohydrolase (rxn01547_c0), EC 3.5.4.15
   NH3 + Xanthosine => H2O + H+ + Guanosine  (cytosol)

Fatty acid oxidation
1. hexadecenoyl-coa cis-trans isomerization (rxn08706_c0), EC 5.3.3.8
   Hexadecenoyl-CoA => H+ + (2E)-Hexadecenoyl-CoA  (cytosol)

C5-Branched dibasic acid metabolism
1. propanoyl-CoA:glyoxylate C-propanoyltransferase (thioester-hydrolysing, 2-carboxyethyl-forming) (rxn00680_c0), EC 2.3.3.11
   H2O + Glyoxalate + Propionyl-CoA => 2-Hydroxyglutarate + CoA + H+  (cytosol)

oxalate biosynthesis
1. Oxaloacetate acetylhydrolase (rxn00244_c0), EC 3.7.1.1
   H2O + Oxaloacetate => Acetate + H+ + Oxalate  (cytosol)